One subsystem of Lactobacillus plantarum strain DSM 13273 (Tjmoutinho/Lactobacillus), a genome-scale metabolic model of Lactiplantibacillus plantarum: 7 reactions and 6 genes.
The model file names no subsystems; reactions are grouped by the subsystem or pathway that their identifiers have in BiGG, VMH, KEGG or MetaCyc, so a group may be only a fragment of its pathway.

- H2O + NAD + 3-Methylsalicylaldehyde <=> NADH + 2 H+ + 3-Methylsalicylate in the cytosol. rxn04723 (EC 1.2.1.-), encoded by 1590_._166_._peg_._2627.
- NAD + (2-Naphthyl)methanol <=> NADH + H+ + 2-Naphthaldehyde in the cytosol. (2-naphthyl)methanol:NAD+ oxidoreductase (EC 1.1.1.1), encoded by 1590_._166_._peg_._1175 or 1590_._166_._peg_._1335 or 1590_._166_._peg_._2222 or 1590_._166_._peg_._239 or 1590_._166_._peg_._3081.
- H2O + NAD + 2-Naphthaldehyde <=> NADH + 2 H+ + 2-Naphthoic acid in the cytosol. rxn04737 (EC 1.2.1.-), encoded by 1590_._166_._peg_._2627.
- H2O + NAD + Salicylaldehyde <=> NADH + 2 H+ + SALC in the cytosol. salicylaldehyde:NAD+ oxidoreductase (EC 1.2.1.-, 1.2.1.65), encoded by 1590_._166_._peg_._2627.
- NAD + 1-Naphthalenemethanol <=> NADH + H+ + 1-Naphthaldehyde in the cytosol. 1-hydroxymethylnaphthalene:NAD+ oxidoreductase (EC 1.1.1.1), encoded by 1590_._166_._peg_._1175 or 1590_._166_._peg_._1335 or 1590_._166_._peg_._2222 or 1590_._166_._peg_._239 or 1590_._166_._peg_._3081.
- H2O + NAD + 1-Naphthaldehyde <=> NADH + 2 H+ + 1-Naphthoic acid in the cytosol. rxn04727 (EC 1.2.1.-), encoded by 1590_._166_._peg_._2627.
- H2O + NAD + 4-Hydroxymethylsalicylaldehyde <=> NADH + 2 H+ + 4-Hydroxymethylsalicylate in the cytosol. rxn04744 (EC 1.2.1.-), encoded by 1590_._166_._peg_._2627.

Genes: 1590_._166_._peg_._2627, 1590_._166_._peg_._1175, 1590_._166_._peg_._1335, 1590_._166_._peg_._2222, 1590_._166_._peg_._239, 1590_._166_._peg_._3081

Subsystem: Naphthalene degradation